One subsystem of filtered-Reactions.tbl (DriesClose/Validation-PaRMMoSaHN), a genome-scale metabolic model of an organism or community that the file does not name: 4 reactions and 2 genes.

reaction | equation | compartment | EC | gene rule | PMID
3alpha-Hydroxy-5beta-cholanate:NAD+ oxidoreductase | NAD + Lithocholate <=> H+ + NADH + 3-Oxo-5beta-cholanate | cytosol | 1.1.1.52 | BCPNCO_17690 or BCPNCO_18240 | -
lithocholate dehydrogenase | NADP + Lithocholate <=> H+ + NADPH + 3-Oxo-5beta-cholanate | cytosol | 1.1.1.392 | BCPNCO_17690 or BCPNCO_18240 | -
3alpha-hydroxycholanate dehydrogenase (NADP+) utilizing DCA | NADP + Deoxycholate <=> H+ + NADPH + (5beta,12alpha)-12-hydroxy-3-oxocholan-24-oate | cytosol | 1.1.1.392 | BCPNCO_17690 or BCPNCO_18240 | -
3alpha-hydroxycholanate dehydrogenase (NAD+) utilizing DCA | NAD + Deoxycholate <=> H+ + NADH + (5beta,12alpha)-12-hydroxy-3-oxocholan-24-oate | cytosol | - | BCPNCO_17690 or BCPNCO_18240 | -

Subsystem: ISOBILE-BIOSYN